Pathway: Microbial metabolism in diverse environments - Skermanella rosea (part 1 of 2)
KEGG pathway sroe01120
Organism: Skermanella rosea (Prokaryotes > Bacteria > Alphaproteobacteria > Skermanella)
Genes are placed on KEGG's reference pathway by orthology. The organism may not use every step.
Class: Pathway map

[Benzoate degradation, benzoate => catechol / methylbenzoate => methylcatechol (module M00551, complete in this genome)]
Step 1: Benzoate <=> (1R,6S)-1,6-Dihydroxycyclohexa-2,4-diene-1-carboxylate. Benzoate + NADH + H+ + Oxygen <=> (1R,6S)-1,6-Dihydroxycyclohexa-2,4-diene-1-carboxylate + NAD+ (R05621, EC 1.14.12.10). Catalysed by benzoate/toluate 1,2-dioxygenase subunit alpha: benA (JL101_026005); benzoate/toluate 1,2-dioxygenase subunit beta: benB (JL101_026010); benzoate/toluate 1,2-dioxygenase reductase component: JL101_026015.
Step 2: (1R,6S)-1,6-Dihydroxycyclohexa-2,4-diene-1-carboxylate <=> Catechol. (1R,6S)-1,6-Dihydroxycyclohexa-2,4-diene-1-carboxylate + NAD+ <=> Catechol + NADH + CO2 + H+ (R00813, EC 1.3.1.25). Catalysed by dihydroxycyclohexadiene carboxylate dehydrogenase: JL101_026020.
Step 3: New starting compound: Toluate <=> cis-1,2-Dihydroxy-4-methylcyclohexa-3,5-diene-1-carboxylate. Toluate + Oxygen + NADH + H+ <=> cis-1,2-Dihydroxy-4-methylcyclohexa-3,5-diene-1-carboxylate + NAD+ (R05290, EC 1.14.12.-). Catalysed by benzoate/toluate 1,2-dioxygenase subunit alpha: benA; benzoate/toluate 1,2-dioxygenase subunit beta: benB; benzoate/toluate 1,2-dioxygenase reductase component: JL101_026015.
Step 4: cis-1,2-Dihydroxy-4-methylcyclohexa-3,5-diene-1-carboxylate <=> 4-Methylcatechol. cis-1,2-Dihydroxy-4-methylcyclohexa-3,5-diene-1-carboxylate + NAD+ <=> 4-Methylcatechol + CO2 + NADH + H+ (R05292, EC 1.3.1.67). Catalysed by dihydroxycyclohexadiene carboxylate dehydrogenase: JL101_026020.
Step 5: New starting compound: o-Toluate <=> 1,2-Dihydroxy-6-methylcyclohexa-3,5-dienecarboxylate. o-Toluate + Oxygen + NADH + H+ <=> 1,2-Dihydroxy-6-methylcyclohexa-3,5-dienecarboxylate + NAD+ (R05428, EC 1.14.12.-). Catalysed by benzoate/toluate 1,2-dioxygenase subunit alpha: benA; benzoate/toluate 1,2-dioxygenase subunit beta: benB; benzoate/toluate 1,2-dioxygenase reductase component: JL101_026015.
Step 6: 1,2-Dihydroxy-6-methylcyclohexa-3,5-dienecarboxylate <=> 2,3-Dihydroxytoluene. 1,2-Dihydroxy-6-methylcyclohexa-3,5-dienecarboxylate + NAD+ <=> 2,3-Dihydroxytoluene + NADH + CO2 + H+ (R05314, EC 1.3.1.68). Catalysed by dihydroxycyclohexadiene carboxylate dehydrogenase: JL101_026020.
Step 7: New starting compound: m-Methylbenzoate <=> 1,6-Dihydroxy-5-methylcyclohexa-2,4-dienecarboxylate. m-Methylbenzoate + NADH + Oxygen + H+ <=> 1,6-Dihydroxy-5-methylcyclohexa-2,4-dienecarboxylate + NAD+ (R05665, EC 1.14.12.-). Catalysed by benzoate/toluate 1,2-dioxygenase subunit alpha: benA; benzoate/toluate 1,2-dioxygenase subunit beta: benB; benzoate/toluate 1,2-dioxygenase reductase component: JL101_026015.
Step 8: 1,6-Dihydroxy-5-methylcyclohexa-2,4-dienecarboxylate <=> 2,3-Dihydroxytoluene. 1,6-Dihydroxy-5-methylcyclohexa-2,4-dienecarboxylate + NAD+ <=> 2,3-Dihydroxytoluene + CO2 + NADH + H+ (R05309, EC 1.3.1.-). Catalysed by dihydroxycyclohexadiene carboxylate dehydrogenase: JL101_026020.

[Pentose phosphate pathway, non-oxidative phase, fructose-6P => ribose-5P (module M00007, complete in this genome)]
Step 1: D-Fructose 6-phosphate + D-Glyceraldehyde 3-phosphate <=> D-Erythrose 4-phosphate + D-Xylulose 5-phosphate (R01067, EC 2.2.1.1). Catalysed by transketolase: JL101_031800, JL101_031805.
Step 2: D-Erythrose 4-phosphate + D-Fructose 6-phosphate <=> Sedoheptulose 7-phosphate + D-Glyceraldehyde 3-phosphate. Sedoheptulose 7-phosphate + D-Glyceraldehyde 3-phosphate <=> D-Erythrose 4-phosphate + D-Fructose 6-phosphate (R08575, EC 2.2.1.2). Catalysed by transaldolase: fsa (JL101_001550).
Step 3: Sedoheptulose 7-phosphate + D-Glyceraldehyde 3-phosphate <=> D-Ribose 5-phosphate + D-Xylulose 5-phosphate (R01641, EC 2.2.1.1). Catalysed by transketolase: JL101_031800, JL101_031805.
Step 4: D-Xylulose 5-phosphate <=> D-Ribulose 5-phosphate. D-Ribulose 5-phosphate <=> D-Xylulose 5-phosphate (R01529, EC 5.1.3.1). Catalysed by ribulose-phosphate 3-epimerase: rpe (JL101_001175), rpe (JL101_028200).
Step 5: D-Ribulose 5-phosphate <=> D-Ribose 5-phosphate. D-Ribose 5-phosphate <=> D-Ribulose 5-phosphate (R01056, EC 5.3.1.6). Catalysed by ribose 5-phosphate isomerase B: rpiB (JL101_001320), rpiB (JL101_031570).

[Denitrification, nitrate => nitrogen (module M00529, complete in this genome)]
Step 1: Nitrate <=> Nitrite. Nitrite + Acceptor + H2O <=> Nitrate + Reduced acceptor (R00798, EC 1.7.99.-). Catalysed by nitrate reductase / nitrite oxidoreductase, alpha subunit: JL101_010230; nitrate reductase / nitrite oxidoreductase, beta subunit: narH (JL101_010225); nitrate reductase gamma subunit: narI (JL101_010215); nitrate reductase (cytochrome): napA (JL101_025940), napA (JL101_034040).
- Alternative to step 1: Nitrate => Nitrite. 2 Ferrocytochrome + Nitrate <=> 2 Ferricytochrome + Nitrite + H2O (R03071, EC 1.9.6.1). Catalysed by nitrate reductase (cytochrome): napA.
Step 2: Nitrite <=> Nitric oxide. Nitric oxide + H2O + Ferricytochrome c <=> Nitrite + Ferrocytochrome c + H+ (R00783, EC 1.7.2.1). Catalysed by nitrite reductase (NO-forming) / hydroxylamine reductase: JL101_026190. Alternatively: Nitric oxide + H2O + Oxidized azurin <=> Nitrite + Reduced azurin + H+ (R00785, EC 1.7.2.1). Catalysed by nitrite reductase (NO-forming) / hydroxylamine reductase: JL101_026190.
Step 3: Nitric oxide <=> Nitrous oxide. Reaction R00294. No gene is listed for this step.
Step 4: Nitrous oxide <=> Nitrogen. Nitrogen + 2 Ferricytochrome c + H2O <=> Nitrous oxide + 2 Ferrocytochrome c + 2 H+ (R02804, EC 1.7.2.4). Catalysed by nitrous-oxide reductase: nosZ (JL101_013220), nosZ (JL101_026370).

[Entner-Doudoroff pathway, glucose-6P => glyceraldehyde-3P + pyruvate (module M00008, complete in this genome)]
Step 1: beta-D-Glucose 6-phosphate <=> D-Glucono-1,5-lactone 6-phosphate. beta-D-Glucose 6-phosphate + NADP+ <=> D-Glucono-1,5-lactone 6-phosphate + NADPH + H+ (R02736, EC 1.1.1.363, 1.1.1.49). Catalysed by glucose-6-phosphate 1-dehydrogenase: zwf (JL101_009055).
Step 2: D-Glucono-1,5-lactone 6-phosphate <=> 6-Phospho-D-gluconate. Reaction R02035. No gene is listed for this step.
Step 3: 6-Phospho-D-gluconate <=> 2-Dehydro-3-deoxy-6-phospho-D-gluconate. 6-Phospho-D-gluconate <=> 2-Dehydro-3-deoxy-6-phospho-D-gluconate + H2O (R02036, EC 4.2.1.12). Catalysed by phosphogluconate dehydratase: edd (JL101_009050).
Step 4: 2-Dehydro-3-deoxy-6-phospho-D-gluconate <=> D-Glyceraldehyde 3-phosphate + Pyruvate (R05605, EC 4.1.2.14). Catalysed by 2-dehydro-3-deoxyphosphogluconate aldolase / (4S)-4-hydroxy-2-oxoglutarate aldolase: eda (JL101_009045).

[Assimilatory nitrate reduction, nitrate => ammonia (module M00531, complete in this genome)]
Step 1: Nitrate <=> Nitrite. Reaction R00798 (JL101_010230, narH, narI, napA), as in step 1 of module M00529.
Step 2: Nitrite <=> Ammonia. Ammonia + 3 NAD+ + 2 H2O <=> Nitrite + 3 NADH + 3 H+ (R00787, EC 1.7.1.4). Catalysed by nitrite reductase [NAD(P)H] small subunit: nirD (JL101_018660); nitrite reductase [NAD(P)H] large subunit: nirB (JL101_018655). Alternatively: Ammonia + 3 NADP+ + 2 H2O <=> Nitrite + 3 NADPH + 3 H+ (R00789, EC 1.7.1.4). Catalysed by nitrite reductase [NAD(P)H] small subunit: nirD; nitrite reductase [NAD(P)H] large subunit: nirB.

[Catechol ortho-cleavage, catechol => 3-oxoadipate (module M00568, complete in this genome)]
Step 1: Catechol <=> cis,cis-Muconate. Catechol + Oxygen <=> cis,cis-Muconate (R00817, EC 1.13.11.1). Catalysed by catechol 1,2-dioxygenase: catA (JL101_026000).
Step 2: cis,cis-Muconate <=> (S)-5-Oxo-2,5-dihydrofuran-2-acetate. Reaction R06989. No gene is listed for this step.
Step 3: (S)-5-Oxo-2,5-dihydrofuran-2-acetate <=> 2-Oxo-2,3-dihydrofuran-5-acetate (R06990, EC 5.3.3.4). Catalysed by muconolactone D-isomerase: catC (JL101_025995).
Step 4: 2-Oxo-2,3-dihydrofuran-5-acetate <=> 3-Oxoadipate. 2-Oxo-2,3-dihydrofuran-5-acetate + H2O <=> 3-Oxoadipate (R02991, EC 3.1.1.24). Catalysed by 3-oxoadipate enol-lactonase: pcaD (JL101_026045), pcaD (JL101_034895).

[Assimilatory sulfate reduction, sulfate => H2S (module M00176, complete in this genome)]
Step 1: Sulfate <=> Adenylyl sulfate. ATP + Sulfate <=> Diphosphate + Adenylyl sulfate (R00529, EC 2.7.7.4). Catalysed by bifunctional enzyme CysN/CysC: cysC (JL101_025140), cysC (JL101_031330); sulfate adenylyltransferase subunit 2: cysD (JL101_025135), cysD (JL101_031335).
Step 2: Adenylyl sulfate <=> 3'-Phosphoadenylyl sulfate. ATP + Adenylyl sulfate <=> ADP + 3'-Phosphoadenylyl sulfate (R00509, EC 2.7.1.25). Catalysed by bifunctional enzyme CysN/CysC: cysC.
Step 3: 3'-Phosphoadenylyl sulfate <=> Sulfite. Reaction R02021. No gene is listed for this step.
Step 4: Sulfite <=> Hydrogen sulfide. Reaction R00858 or R00859. No gene is listed for this step.

[CAM (Crassulacean acid metabolism), dark (module M00168, complete in this genome)]
Step 1: Phosphoenolpyruvate + CO2 <=> Oxaloacetate. Orthophosphate + Oxaloacetate <=> H2O + Phosphoenolpyruvate + CO2 (R00345, EC 4.1.1.31). Catalysed by phosphoenolpyruvate carboxylase: JL101_019865, ppc (JL101_030690).
Step 2: Oxaloacetate <=> (S)-Malate. (S)-Malate + NAD+ <=> Oxaloacetate + NADH + H+ (R00342, EC 1.1.1.37). Catalysed by malate dehydrogenase: mdh (JL101_001485).

[CAM (Crassulacean acid metabolism), light (module M00169, complete in this genome)]
Step 1: (S)-Malate <=> Pyruvate + CO2. (S)-Malate + NADP+ <=> Pyruvate + CO2 + NADPH + H+ (R00216, EC 1.1.1.40). Catalysed by malate dehydrogenase (oxaloacetate-decarboxylating)(NADP+): JL101_005855, JL101_028545, JL101_034920.
Step 2: Pyruvate <=> Phosphoenolpyruvate. ATP + Pyruvate + Orthophosphate <=> AMP + Phosphoenolpyruvate + Diphosphate (R00206, EC 2.7.9.1). Catalysed by pyruvate, orthophosphate dikinase: ppdK (JL101_002455), JL101_028680.

[Reductive pentose phosphate cycle (Calvin cycle) (module M00165, partly present)]
Step 1: CO2 + D-Ribulose 1,5-bisphosphate <=> 3-Phospho-D-glycerate. D-Ribulose 1,5-bisphosphate + CO2 + H2O <=> 2 3-Phospho-D-glycerate (R00024, EC 4.1.1.39). Catalysed by ribulose-bisphosphate carboxylase small chain: JL101_001180.
Step 2: 3-Phospho-D-glycerate <=> 3-Phospho-D-glyceroyl phosphate. ATP + 3-Phospho-D-glycerate <=> ADP + 3-Phospho-D-glyceroyl phosphate (R01512, EC 2.7.2.3). Catalysed by phosphoglycerate kinase: JL101_022330.
Step 3: 3-Phospho-D-glyceroyl phosphate <=> D-Glyceraldehyde 3-phosphate. D-Glyceraldehyde 3-phosphate + Orthophosphate + NAD+ <=> 3-Phospho-D-glyceroyl phosphate + NADH + H+ (R01061, EC 1.2.1.12). Catalysed by glyceraldehyde 3-phosphate dehydrogenase (phosphorylating): gap (JL101_008835).
Step 4: D-Glyceraldehyde 3-phosphate <=> Glycerone phosphate (R01015, EC 5.3.1.1). Catalysed by triosephosphate isomerase (TIM): tpiA (JL101_012235).
Step 5: D-Glyceraldehyde 3-phosphate + Glycerone phosphate <=> D-Fructose 1,6-bisphosphate. D-Fructose 1,6-bisphosphate <=> Glycerone phosphate + D-Glyceraldehyde 3-phosphate (R01068, EC 4.1.2.13). Catalysed by fructose-bisphosphate aldolase, class II: fba (JL101_001150); fructose-bisphosphate aldolase, class I: JL101_019605.
Step 6: D-Fructose 1,6-bisphosphate <=> D-Fructose 6-phosphate. D-Fructose 1,6-bisphosphate + H2O <=> D-Fructose 6-phosphate + Orthophosphate (R00762, EC 3.1.3.11). Catalysed by fructose-1,6-bisphosphatase I: JL101_001165; fructose-1,6-bisphosphatase II / sedoheptulose-1,7-bisphosphatase: glpX (JL101_009965).
Step 7: D-Fructose 6-phosphate + D-Glyceraldehyde 3-phosphate <=> D-Erythrose 4-phosphate + D-Xylulose 5-phosphate. Reaction R01067 (JL101_031800, JL101_031805), as in step 1 of module M00007.
Step 8: D-Erythrose 4-phosphate + Glycerone phosphate <=> Sedoheptulose 1,7-bisphosphate. Sedoheptulose 1,7-bisphosphate <=> Glycerone phosphate + D-Erythrose 4-phosphate (R01829, EC 4.1.2.13). Catalysed by fructose-bisphosphate aldolase, class II: fba; fructose-bisphosphate aldolase, class I: JL101_019605.
Step 9: From the product of step 7: D-Erythrose 4-phosphate + D-Fructose 6-phosphate <=> Sedoheptulose 7-phosphate + D-Glyceraldehyde 3-phosphate. Reaction R08575 (fsa), as in step 2 of module M00007.
Step 10: From the product of step 8: Sedoheptulose 1,7-bisphosphate <=> Sedoheptulose 7-phosphate. Sedoheptulose 1,7-bisphosphate + H2O <=> Sedoheptulose 7-phosphate + Orthophosphate (R01845, EC 3.1.3.11, 3.1.3.37). Catalysed by fructose-1,6-bisphosphatase II / sedoheptulose-1,7-bisphosphatase: glpX.
Step 11: Sedoheptulose 7-phosphate + D-Glyceraldehyde 3-phosphate <=> D-Ribose 5-phosphate + D-Xylulose 5-phosphate. Reaction R01641 (JL101_031800, JL101_031805), as in step 3 of module M00007.
Step 12: D-Ribose 5-phosphate <=> D-Ribulose 5-phosphate. Reaction R01056 (rpiB), as in step 5 of module M00007.
Step 13: From the product of step 11: D-Xylulose 5-phosphate <=> D-Ribulose 5-phosphate. Reaction R01529 (rpe), as in step 4 of module M00007.
Step 14: D-Ribulose 5-phosphate <=> D-Ribulose 1,5-bisphosphate. Reaction R01523. No gene is listed for this step.

[Reductive citrate cycle (Arnon-Buchanan cycle) (module M00173, partly present)]
Step 1: Acetyl-CoA <=> Pyruvate. 2 Reduced ferredoxin + Acetyl-CoA + CO2 + 2 H+ <=> 2 Oxidized ferredoxin + Pyruvate + CoA (R01196, EC 1.2.7.1). Catalysed by pyruvate-ferredoxin/flavodoxin oxidoreductase: nifJ (JL101_026535). Alternatively: Pyruvate + CoA + Oxidized flavodoxin <=> Acetyl-CoA + CO2 + Reduced flavodoxin (R10866, EC 1.2.8.1). Catalysed by pyruvate-ferredoxin/flavodoxin oxidoreductase: nifJ.
Step 2: Pyruvate <=> Phosphoenolpyruvate. ATP + Pyruvate + H2O <=> AMP + Phosphoenolpyruvate + Orthophosphate (R00199, EC 2.7.9.2). Catalysed by pyruvate, water dikinase: ppsA (JL101_013020). Alternatively: Reaction R00206 (ppdK, JL101_028680), as in step 2 of module M00169.
Step 3: Phosphoenolpyruvate <=> Oxaloacetate. Reaction R00345 (JL101_019865, ppc), as in step 1 of module M00168.
Step 4: Oxaloacetate <=> (S)-Malate. Reaction R00342 (mdh), as in step 2 of module M00168.
Step 5: (S)-Malate <=> Fumarate. (S)-Malate <=> Fumarate + H2O (R01082, EC 4.2.1.2). Catalysed by fumarate hydratase, class I: JL101_033970; fumarate hydratase, class II: fumC (JL101_019385).
Step 6: Fumarate <=> Succinate. Quinone + Succinate <=> Hydroquinone + Fumarate (R02164, EC 1.3.5.1). Catalysed by succinate dehydrogenase flavoprotein subunit: sdhA (JL101_014465); succinate dehydrogenase iron-sulfur subunit: JL101_014470; succinate dehydrogenase cytochrome b subunit: sdhC (JL101_014455); succinate dehydrogenase membrane anchor subunit: sdhD (JL101_014460).
Step 7: Succinate <=> Succinyl-CoA. ATP + Succinate + CoA <=> ADP + Orthophosphate + Succinyl-CoA (R00405, EC 6.2.1.5). Catalysed by succinyl-CoA synthetase alpha subunit: sucD (JL101_001495), sucD (JL101_030485); succinyl-CoA synthetase beta subunit: sucC (JL101_001490), sucC (JL101_030480).
Step 8: Succinyl-CoA <=> 2-Oxoglutarate. Reaction R01197. No gene is listed for this step.
Step 9: 2-Oxoglutarate <=> Isocitrate. Isocitrate + NADP+ <=> 2-Oxoglutarate + CO2 + NADPH + H+ (R00267, EC 1.1.1.42). Catalysed by isocitrate dehydrogenase: JL101_002320.
Step 10: Isocitrate <=> cis-Aconitate. Isocitrate <=> cis-Aconitate + H2O (R01900, EC 4.2.1.3). Catalysed by aconitate hydratase: acnA (JL101_002705); aconitate hydratase 2 / 2-methylisocitrate dehydratase: acnB (JL101_002700).
Step 11: cis-Aconitate <=> Citrate. Citrate <=> cis-Aconitate + H2O (R01325, EC 4.2.1.3). Catalysed by aconitate hydratase: acnA; aconitate hydratase 2 / 2-methylisocitrate dehydratase: acnB.
Step 12: Citrate <=> (3S)-Citryl-CoA. Reaction R01322. No gene is listed for this step.
Step 13: (3S)-Citryl-CoA <=> Oxaloacetate + Acetyl-CoA. Reaction R00354. No gene is listed for this step.

[Pentose phosphate pathway (Pentose phosphate cycle) (module M00004, partly present)]
Step 1: beta-D-Glucose 6-phosphate <=> D-Glucono-1,5-lactone 6-phosphate. Reaction R02736 (zwf), as in step 1 of module M00008. Alternatively: beta-D-Glucose 6-phosphate + NAD+ <=> D-Glucono-1,5-lactone 6-phosphate + NADH + H+ (R10907, EC 1.1.1.363). Catalysed by glucose-6-phosphate 1-dehydrogenase: zwf.
Step 2: D-Glucono-1,5-lactone 6-phosphate <=> 6-Phospho-D-gluconate. Reaction R02035. No gene is listed for this step.
Step 3: 6-Phospho-D-gluconate <=> D-Ribulose 5-phosphate. Reaction R01528 or R10221. No gene is listed for this step.
Step 4: D-Ribulose 5-phosphate <=> D-Xylulose 5-phosphate. Reaction R01529 (rpe), as in step 4 of module M00007.
Step 5: From the product of step 3: D-Ribulose 5-phosphate <=> D-Ribose 5-phosphate. Reaction R01056 (rpiB), as in step 5 of module M00007.
Step 6: D-Ribose 5-phosphate + D-Xylulose 5-phosphate <=> Sedoheptulose 7-phosphate + D-Glyceraldehyde 3-phosphate. Reaction R01641 (JL101_031800, JL101_031805), as in step 3 of module M00007.
Step 7: Sedoheptulose 7-phosphate + D-Glyceraldehyde 3-phosphate <=> D-Erythrose 4-phosphate + D-Fructose 6-phosphate. Reaction R08575 (fsa), as in step 2 of module M00007.
Step 8: D-Erythrose 4-phosphate + D-Xylulose 5-phosphate <=> D-Fructose 6-phosphate + D-Glyceraldehyde 3-phosphate. Reaction R01067 (JL101_031800, JL101_031805), as in step 1 of module M00007.
Step 9: D-Fructose 6-phosphate <=> alpha-D-Glucose 6-phosphate. alpha-D-Glucose 6-phosphate <=> D-Fructose 6-phosphate (R13199, EC 5.3.1.9). Catalysed by glucose-6-phosphate isomerase: pgi (JL101_005685).
Step 10: alpha-D-Glucose 6-phosphate <=> beta-D-Glucose 6-phosphate (R02739, EC 5.3.1.9). Catalysed by glucose-6-phosphate isomerase: pgi.

[Ethylmalonyl pathway (module M00373, partly present)]
Step 1: Acetyl-CoA <=> Acetoacetyl-CoA. 2 Acetyl-CoA <=> CoA + Acetoacetyl-CoA (R00238, EC 2.3.1.16, 2.3.1.9). Catalysed by acetyl-CoA C-acetyltransferase: JL101_000435, JL101_013875, bktB (JL101_021395), JL101_029225; acetyl-CoA acyltransferase: JL101_003310.
Step 2: Acetoacetyl-CoA <=> (R)-3-Hydroxybutanoyl-CoA. (R)-3-Hydroxybutanoyl-CoA + NADP+ <=> Acetoacetyl-CoA + NADPH + H+ (R01977, EC 1.1.1.36). Catalysed by acetoacetyl-CoA reductase: phbB (JL101_013870).
Step 3: (R)-3-Hydroxybutanoyl-CoA <=> Crotonoyl-CoA. (R)-3-Hydroxybutanoyl-CoA <=> Crotonoyl-CoA + H2O (R03027, EC 4.2.1.55). Catalysed by 3-hydroxybutyryl-CoA dehydratase: JL101_019550.
Step 4: Crotonoyl-CoA <=> (2S)-Ethylmalonyl-CoA. (2S)-Ethylmalonyl-CoA + NADP+ <=> Crotonoyl-CoA + CO2 + NADPH + H+ (R09291, EC 1.3.1.85). Catalysed by crotonyl-CoA carboxylase/reductase: ccrA (JL101_014995).
Step 5: (2S)-Ethylmalonyl-CoA <=> (2R)-Ethylmalonyl-CoA (R09979, EC 5.1.99.1). Catalysed by methylmalonyl-CoA/ethylmalonyl-CoA epimerase: mce (JL101_010705).
Step 6: (2R)-Ethylmalonyl-CoA <=> (2S)-Methylsuccinyl-CoA (R09292, EC 5.4.99.63). Catalysed by ethylmalonyl-CoA mutase: JL101_014990.
Step 7: (2S)-Methylsuccinyl-CoA <=> 2-Methylfumaryl-CoA. Reaction R09293. No gene is listed for this step.
Step 8: 2-Methylfumaryl-CoA <=> L-erythro-3-Methylmalyl-CoA. Reaction R05076. No gene is listed for this step.
Step 9: L-erythro-3-Methylmalyl-CoA <=> Propanoyl-CoA + Glyoxylate. Reaction R00934. No gene is listed for this step.
Step 10: Glyoxylate <=> L-Malyl-CoA. Reaction R00473. No gene is listed for this step.
Step 11: L-Malyl-CoA <=> (S)-Malate. Reaction R10612. No gene is listed for this step.
Step 12: From the product of step 9: Propanoyl-CoA <=> (S)-Methylmalonyl-CoA. ATP + Propanoyl-CoA + HCO3- <=> ADP + Orthophosphate + (S)-Methylmalonyl-CoA (R01859, EC 6.4.1.3). Catalysed by propionyl-CoA carboxylase alpha subunit: JL101_014240.
Step 13: (S)-Methylmalonyl-CoA <=> (R)-Methylmalonyl-CoA. (R)-Methylmalonyl-CoA <=> (S)-Methylmalonyl-CoA (R02765, EC 5.1.99.1). Catalysed by methylmalonyl-CoA/ethylmalonyl-CoA epimerase: mce.
Step 14: (R)-Methylmalonyl-CoA <=> Succinyl-CoA (R00833, EC 5.4.99.2). Catalysed by methylmalonyl-CoA mutase: scpA (JL101_014230); methylmalonyl-CoA mutase, N-terminal domain: JL101_004020; methylmalonyl-CoA mutase, C-terminal domain: JL101_004025.

[Formaldehyde assimilation, serine pathway (module M00346, partly present)]
Step 1: Glycine <=> L-Serine. 5,10-Methylenetetrahydrofolate + Glycine + H2O <=> Tetrahydrofolate + L-Serine (R00945, EC 2.1.2.1). Catalysed by glycine hydroxymethyltransferase: JL101_001325.
Step 2: L-Serine <=> Hydroxypyruvate. L-Serine + Glyoxylate <=> Hydroxypyruvate + Glycine (R00588, EC 2.6.1.45). Catalysed by alanine-glyoxylate transaminase / serine-glyoxylate transaminase / serine-pyruvate transaminase: JL101_023880.
Step 3: Hydroxypyruvate <=> D-Glycerate. D-Glycerate + NAD+ <=> Hydroxypyruvate + NADH + H+ (R01388, EC 1.1.1.81). Catalysed by glyoxylate/hydroxypyruvate reductase: JL101_023670.
Step 4: D-Glycerate <=> 2-Phospho-D-glycerate. Reaction R08572. No gene is listed for this step.
Step 5: 2-Phospho-D-glycerate <=> Phosphoenolpyruvate. 2-Phospho-D-glycerate <=> Phosphoenolpyruvate + H2O (R00658, EC 4.2.1.11). Catalysed by enolase 1/2/3: eno (JL101_012280), eno (JL101_017255).
Step 6: Phosphoenolpyruvate <=> Oxaloacetate. Reaction R00345 (JL101_019865, ppc), as in step 1 of module M00168.
Step 7: Oxaloacetate <=> (S)-Malate. Reaction R00342 (mdh), as in step 2 of module M00168.
Step 8: (S)-Malate <=> L-Malyl-CoA. Reaction R01256. No gene is listed for this step.
Step 9: L-Malyl-CoA <=> Glyoxylate. Reaction R00473. No gene is listed for this step.
Step 10: Glyoxylate <=> Glycine. Reaction R00588 (JL101_023880), as in step 2 of module M00346.

[Formaldehyde assimilation, ribulose monophosphate pathway (module M00345, partly present)]
Step 1: D-Ribulose 5-phosphate + Formaldehyde <=> D-arabino-Hex-3-ulose 6-phosphate. Reaction R05338. No gene is listed for this step.
Step 2: D-arabino-Hex-3-ulose 6-phosphate <=> D-Fructose 6-phosphate (R05339, EC 5.3.1.27). Catalysed by 6-phospho-3-hexuloisomerase: JL101_029165.
Step 3: D-Fructose 6-phosphate <=> D-Fructose 1,6-bisphosphate. ATP + D-Fructose 6-phosphate <=> ADP + D-Fructose 1,6-bisphosphate (R00756, EC 2.7.1.11). Catalysed by ATP-dependent phosphofructokinase / diphosphate-dependent phosphofructokinase: JL101_019330.
Step 4: D-Fructose 1,6-bisphosphate <=> D-Glyceraldehyde 3-phosphate. Reaction R01068 (fba, JL101_019605), as in step 5 of module M00165.

[Further reactions]
- Acetyl-CoA <=> Malonyl-CoA. ATP + Acetyl-CoA + HCO3- <=> ADP + Orthophosphate + Malonyl-CoA (R00742, EC 6.4.1.2). Catalysed by acetyl-CoA carboxylase, biotin carboxylase subunit: accC (JL101_006640); acetyl-CoA carboxylase carboxyl transferase subunit alpha: JL101_003140; acetyl-CoA carboxylase carboxyl transferase subunit beta: accD (JL101_004820); acetyl-CoA carboxylase biotin carboxyl carrier protein: accB (JL101_006645).
- 3-Hydroxypropionyl-CoA <=> Propenoyl-CoA. 3-Hydroxypropionyl-CoA <=> Propenoyl-CoA + H2O (R03045, EC 4.2.1.17). Catalysed by enoyl-CoA hydratase: JL101_028645.
- Crotonoyl-CoA <=> (S)-3-Hydroxybutanoyl-CoA. (S)-3-Hydroxybutanoyl-CoA <=> Crotonoyl-CoA + H2O (R03026, EC 4.2.1.17). Catalysed by enoyl-CoA hydratase: JL101_028645.
- (S)-3-Hydroxybutanoyl-CoA <=> Acetoacetyl-CoA. (S)-3-Hydroxybutanoyl-CoA + NAD+ <=> Acetoacetyl-CoA + NADH + H+ (R01975, EC 1.1.1.35). Catalysed by 3-hydroxyacyl-CoA dehydrogenase: JL101_003305, JL101_035170.
- Oxaloacetate + Acetyl-CoA <=> Citrate. Citrate + CoA <=> Acetyl-CoA + H2O + Oxaloacetate (R00351, EC 2.3.3.1). Catalysed by citrate synthase: gltA (JL101_010835).
- Isocitrate <=> Oxalosuccinate. Isocitrate + NADP+ <=> Oxalosuccinate + NADPH + H+ (R01899, EC 1.1.1.42). Catalysed by isocitrate dehydrogenase: JL101_002320.
- Oxalosuccinate <=> 2-Oxoglutarate. Oxalosuccinate <=> 2-Oxoglutarate + CO2 (R00268, EC 1.1.1.42). Catalysed by isocitrate dehydrogenase: JL101_002320.
- 2-Oxoglutarate <=> L-Glutamate. L-Glutamate + NADP+ + H2O <=> 2-Oxoglutarate + Ammonia + NADPH + H+ (R00248, EC 1.4.1.13). Catalysed by glutamate synthase (NADPH) large chain: gltB (JL101_005045).
- 5-Oxopentanoate <=> Glutarate. 5-Oxopentanoate + NAD+ + H2O <=> Glutarate + NADH + H+ (R02401, EC 1.2.1.20). Catalysed by succinate-semialdehyde dehydrogenase / glutarate-semialdehyde dehydrogenase: gabD (JL101_004975).
- Glutaryl-CoA <=> Crotonoyl-CoA. Glutaryl-CoA + Electron-transferring flavoprotein <=> Crotonoyl-CoA + Reduced electron-transferring flavoprotein + CO2 (R02488, EC 1.3.8.6). Catalysed by glutaryl-CoA dehydrogenase: JL101_015085.
- L-2-Aminoadipate 6-semialdehyde <=> L-2-Aminoadipate (R13037). Catalysed by L-aminoadipate-semialdehyde dehydrogenase: JL101_014490.
- 2-(1,2-Epoxy-1,2-dihydrophenyl)acetyl-CoA <=> 2-Oxepin-2(3H)-ylideneacetyl-CoA (R09837, EC 5.3.3.18). Catalysed by 2-(1,2-epoxy-1,2-dihydrophenyl)acetyl-CoA isomerase: JL101_000070.
- 3-Oxo-5,6-dehydrosuberyl-CoA <=> 5-Carboxy-2-pentenoyl-CoA. 3-Oxo-5,6-dehydrosuberyl-CoA + CoA <=> 5-Carboxy-2-pentenoyl-CoA + Acetyl-CoA (R09839, EC 2.3.1.223). Catalysed by 2-(1,2-epoxy-1,2-dihydrophenyl)acetyl-CoA isomerase: JL101_000070.
- 5-Carboxy-2-pentenoyl-CoA <=> (3S)-3-Hydroxyadipyl-CoA. 5-Carboxy-2-pentenoyl-CoA + H2O <=> (3S)-3-Hydroxyadipyl-CoA (R06942, EC 4.2.1.17). Catalysed by enoyl-CoA hydratase: JL101_028645.
- (3S)-3-Hydroxyadipyl-CoA <=> 3-Oxoadipyl-CoA. (3S)-3-Hydroxyadipyl-CoA + NAD+ <=> 3-Oxoadipyl-CoA + NADH + H+ (R06941, EC 1.1.1.157). Catalysed by 3-hydroxybutyryl-CoA dehydrogenase: JL101_015030, JL101_016600.
- 3-Oxoadipyl-CoA <=> Succinyl-CoA. Succinyl-CoA + Acetyl-CoA <=> CoA + 3-Oxoadipyl-CoA (R00829, EC 2.3.1.16). Catalysed by acetyl-CoA acyltransferase: JL101_003310.
- Acetate <=> Acetyl phosphate. ATP + Acetate <=> ADP + Acetyl phosphate (R00315, EC 2.7.2.1). Catalysed by acetate kinase: JL101_009705.
- Acetate <=> Acetyl-CoA. ATP + Acetate + CoA <=> AMP + Diphosphate + Acetyl-CoA (R00235, EC 6.2.1.1). Catalysed by acetyl-CoA synthetase: JL101_015905, JL101_027935, acs (JL101_028125).
- 10-Formyltetrahydrofolate <=> 5,10-Methenyltetrahydrofolate. 5,10-Methenyltetrahydrofolate + H2O <=> 10-Formyltetrahydrofolate + H+ (R01655, EC 3.5.4.9). Catalysed by methylenetetrahydrofolate dehydrogenase (NADP+) / methenyltetrahydrofolate cyclohydrolase: folD (JL101_025235).
- 5,10-Methenyltetrahydrofolate <=> 5,10-Methylenetetrahydrofolate. 5,10-Methylenetetrahydrofolate + NADP+ <=> 5,10-Methenyltetrahydrofolate + NADPH (R01220, EC 1.5.1.5). Catalysed by methylenetetrahydrofolate dehydrogenase (NADP+) / methenyltetrahydrofolate cyclohydrolase: folD.
- 5,10-Methylenetetrahydrofolate <=> 5-Methyltetrahydrofolate. 5-Methyltetrahydrofolate + NAD+ <=> 5,10-Methylenetetrahydrofolate + NADH + H+ (R07168, EC 1.5.1.54). Catalysed by methylenetetrahydrofolate reductase (NADH): metF (JL101_005250).
- (2R)-3-Sulfolactate <=> 3-Sulfopyruvate. (2R)-3-Sulfolactate + NAD+ <=> 3-Sulfopyruvate + NADH + H+ (R07136, EC 1.1.1.37). Catalysed by malate dehydrogenase: mdh.
- D-Galactonate <=> 2-Dehydro-3-deoxy-D-galactonate. D-Galactonate <=> 2-Dehydro-3-deoxy-D-galactonate + H2O (R03033, EC 4.2.1.6). Catalysed by galactonate dehydratase: dgoD (JL101_031850).
- L-Aspartate <=> 4-Phospho-L-aspartate. ATP + L-Aspartate <=> ADP + 4-Phospho-L-aspartate (R00480, EC 2.7.2.4). Catalysed by aspartate kinase: JL101_020585.
- L-Aspartate 4-semialdehyde <=> L-2,4-Diaminobutanoate. L-Glutamate + L-Aspartate 4-semialdehyde <=> 2-Oxoglutarate + L-2,4-Diaminobutanoate (R06977, EC 2.6.1.76). Catalysed by diaminobutyrate-2-oxoglutarate transaminase: ectB (JL101_030285).
- 2-Hydroxy-5-carboxymethylmuconate semialdehyde <=> 5-Carboxymethyl-2-hydroxymuconate. 2-Hydroxy-5-carboxymethylmuconate semialdehyde + NAD+ + H2O <=> 5-Carboxymethyl-2-hydroxymuconate + NADH + H+ (R04418, EC 1.1.1.312). Catalysed by 2-hydroxy-4-carboxymuconate semialdehyde hemiacetal dehydrogenase: JL101_014930.
- D-Galacturonate <=> D-Tagaturonate (R01983, EC 5.3.1.12). Catalysed by glucuronate isomerase: uxaC (JL101_001125).
- Oxaloacetate <=> Phosphoenolpyruvate. ATP + Oxaloacetate <=> ADP + Phosphoenolpyruvate + CO2 (R00341, EC 4.1.1.49). Catalysed by phosphoenolpyruvate carboxykinase (ATP): JL101_024450.
- 3-(Methylthio)propanoyl-CoA <=> 3-(Methylthio)acryloyl-CoA. 3-(Methylthio)propanoyl-CoA + Acceptor <=> 3-(Methylthio)acryloyl-CoA + Reduced acceptor (R11130, EC 1.3.99.41). Catalysed by 3-(methylsulfanyl)propanoyl-CoA dehydrogenase: JL101_015465.
- Nitrate <=> Nitrite. Nitrate + Hydroquinone <=> Nitrite + Quinone + H2O (R09497, EC 1.7.5.1). Catalysed by nitrate reductase / nitrite oxidoreductase, alpha subunit: JL101_010230; nitrate reductase / nitrite oxidoreductase, beta subunit: narH; nitrate reductase gamma subunit: narI.
- Thiosulfate <=> Sulfate. Thiosulfate + 5 H2O + 8 Ferricytochrome c <=> 2 Sulfate + 8 Ferrocytochrome c + 10 H+ (R10151). Catalysed by L-cysteine S-thiosulfotransferase: soxA (JL101_021095), soxA (JL101_021665); L-cysteine S-thiosulfotransferase: soxX (JL101_021110), soxX (JL101_021680); S-sulfosulfanyl-L-cysteine sulfohydrolase: soxB (JL101_021090); sulfane dehydrogenase subunit SoxC: soxC (JL101_021085); sulfur-oxidizing protein SoxY: JL101_020075; sulfur-oxidizing protein SoxZ: soxZ (JL101_021100), soxZ (JL101_021670).
- (Z)-But-2-ene-1,2,3-tricarboxylate <=> (2S,3R)-3-Hydroxybutane-1,2,3-tricarboxylate. (2S,3R)-3-Hydroxybutane-1,2,3-tricarboxylate <=> (Z)-But-2-ene-1,2,3-tricarboxylate + H2O (R04425, EC 4.2.1.99). Catalysed by aconitate hydratase 2 / 2-methylisocitrate dehydratase: acnB; aconitate hydratase A / 2-methylisocitrate dehydratase: acnA.
- Acetaldehyde <=> Acetate. Acetaldehyde + NAD+ + H2O <=> Acetate + NADH + H+ (R00710, EC 1.2.1.3). Catalysed by aldehyde dehydrogenase (NAD+): JL101_008395, JL101_031640; alcohol / (R,R)-butanediol / aldehyde dehydrogenase: JL101_030410.
- Acetaldehyde <=> Acetate. Acetaldehyde + NADP+ + H2O <=> Acetate + NADPH + H+ (R00711, EC 1.2.1.-). Catalysed by aldehyde dehydrogenase: JL101_009595.
- Acetylene <=> Ethylene. Acetylene + Reduced ferredoxin + 2 H+ + ATP + H2O <=> Ethylene + Oxidized ferredoxin + ADP + Orthophosphate (R05496, EC 1.18.6.1). Catalysed by nitrogenase molybdenum-iron protein alpha chain: nifD (JL101_016820); nitrogenase iron protein NifH: nifH (JL101_016825); nitrogenase molybdenum-iron protein beta chain: nifK (JL101_016815).
- Glycolate <=> Glyoxylate. Glycolate + NADP+ <=> Glyoxylate + NADPH + H+ (R00465, EC 1.1.1.79). Catalysed by glyoxylate/hydroxypyruvate reductase: JL101_023670.
- Glycolate <=> Glyoxylate. Glycolate + Oxygen <=> Glyoxylate + Hydrogen peroxide (R00475, EC 1.1.3.15). Catalysed by glycolate dehydrogenase FAD-linked subunit: JL101_022055; glycolate dehydrogenase FAD-binding subunit: glcE (JL101_022050); glycolate dehydrogenase iron-sulfur subunit: glcF (JL101_022045).
- Glycolate <=> Glyoxylate. Glycolate + Acceptor <=> Glyoxylate + Reduced acceptor (R00476, EC 1.1.99.14). Catalysed by glycolate dehydrogenase FAD-linked subunit: JL101_022055; glycolate dehydrogenase FAD-binding subunit: glcE; glycolate dehydrogenase iron-sulfur subunit: glcF.
- Fumarate + Acetoacetate <=> 4-Fumarylacetoacetate. Acetoacetate + Fumarate <=> 4-Fumarylacetoacetate + H2O (R01364, EC 3.7.1.2). Catalysed by fumarylacetoacetase: fahA (JL101_017275).
- (S)-Malate <=> Glyoxylate. (S)-Malate + CoA <=> Acetyl-CoA + H2O + Glyoxylate (R00472, EC 2.3.3.9). Catalysed by malate synthase: JL101_004355.
- Pyruvate <=> Phosphoenolpyruvate. ATP + Pyruvate <=> ADP + Phosphoenolpyruvate (R00200, EC 2.7.1.40). Catalysed by pyruvate kinase: pyk (JL101_022040), pyk (JL101_028685), JL101_028720.
- Pyruvate <=> Acetyl-CoA. Pyruvate + CoA + NAD+ <=> Acetyl-CoA + CO2 + NADH + H+ (R00209, EC 1.2.1.104). Catalysed by pyruvate dehydrogenase E1 component subunit alpha: pdhA (JL101_012290); pyruvate dehydrogenase E1 component subunit beta: JL101_012295; pyruvate dehydrogenase E1 component: JL101_025080; dihydrolipoyl dehydrogenase: lpdA (JL101_001530), lpdA (JL101_012305); pyruvate dehydrogenase E2 component (dihydrolipoyllysine-residue acetyltransferase): JL101_012300, JL101_013680.
- Pyruvate + Succinate semialdehyde <=> 2,4-Dihydroxyhept-2-enedioate. Succinate semialdehyde + Pyruvate <=> 2,4-Dihydroxyhept-2-enedioate (R01647, EC 4.1.2.52). Catalysed by 4-hydroxy-2-oxoheptanedioate aldolase: JL101_009260, JL101_033060.
- Succinate semialdehyde <=> Succinate. Succinate semialdehyde + NAD+ + H2O <=> Succinate + NADH + H+ (R00713, EC 1.2.1.16). Catalysed by succinate-semialdehyde dehydrogenase / glutarate-semialdehyde dehydrogenase: gabD.
- Succinate semialdehyde <=> Succinate. Succinate semialdehyde + NADP+ + H2O <=> Succinate + NADPH + H+ (R00714, EC 1.2.1.16, 1.2.1.79). Catalysed by succinate-semialdehyde dehydrogenase / glutarate-semialdehyde dehydrogenase: gabD.
- (S)-3-Hydroxybutanoyl-CoA <=> Acetoacetyl-CoA. (S)-3-Hydroxybutanoyl-CoA + NADP+ <=> Acetoacetyl-CoA + NADPH + H+ (R01976, EC 1.1.1.157). Catalysed by 3-hydroxybutyryl-CoA dehydrogenase: JL101_015030, JL101_016600.
- 4-Methylcatechol <=> 3-Methyl-cis,cis-hexadienedioate. 4-Methylcatechol + Oxygen <=> 3-Methyl-cis,cis-hexadienedioate (R05299, EC 1.13.11.1). Catalysed by catechol 1,2-dioxygenase: catA.
- L-Glutamate <=> L-Glutamine. 2 L-Glutamate + NADP+ <=> L-Glutamine + 2-Oxoglutarate + NADPH + H+ (R00114, EC 1.4.1.13). Catalysed by glutamate synthase (NADPH) large chain: gltB.
- L-Glutamate <=> 2-Oxoglutarate. L-Glutamate + NAD+ + H2O <=> 2-Oxoglutarate + Ammonia + NADH + H+ (R00243, EC 1.4.1.2). Catalysed by glutamate dehydrogenase: JL101_028060.
- 2-Oxoglutarate <=> Succinyl-CoA. 2-Oxoglutarate + CoA + NAD+ <=> Succinyl-CoA + CO2 + NADH + H+ (R08549, EC 1.2.1.105). Catalysed by 2-oxoglutarate dehydrogenase E1 component: JL101_001500; dihydrolipoyl dehydrogenase: lpdA; 2-oxoglutarate dehydrogenase E2 component (dihydrolipoamide succinyltransferase): odhB (JL101_001505).
- 4-Aminobutanoate <=> Succinate semialdehyde. 4-Aminobutanoate + Pyruvate <=> Succinate semialdehyde + L-Alanine (R10178, EC 2.6.1.96). Catalysed by 4-aminobutyrate---pyruvate transaminase: JL101_018685.
